Pathway: Nucleotide metabolism - Candidatus Doolittlea endobia
KEGG pathway den01232
Organism: Candidatus Doolittlea endobia (Prokaryotes > Bacteria > Enterobacteria > Doolittlea)
The steps and any description are KEGG's general ones. This genome's genes are matched to them by orthology.
Class: Pathway map

[Deoxyribonucleotide biosynthesis, ADP/GDP/CDP/UDP => dATP/dGTP/dCTP/dUTP (module M00053, partly present)]
Step 1: ADP => dADP. dADP + Thioredoxin disulfide + H2O <=> Thioredoxin + ADP (R02017, EC 1.17.4.1). Catalysed by ribonucleoside-diphosphate reductase alpha chain: nrdA (MHIR_DE00418); ribonucleoside-diphosphate reductase beta chain: nrdB (MHIR_DE00419).
Step 2: dADP <=> dATP. Reaction R01137. No gene is listed for this step.
Step 3: New starting compound: GDP => dGDP. dGDP + Thioredoxin disulfide + H2O <=> GDP + Thioredoxin (R02019, EC 1.17.4.1). Catalysed by ribonucleoside-diphosphate reductase alpha chain: nrdA; ribonucleoside-diphosphate reductase beta chain: nrdB.
Step 4: dGDP <=> dGTP. Reaction R01857. No gene is listed for this step.
Step 5: New starting compound: CDP => dCDP. dCDP + Thioredoxin disulfide + H2O <=> Thioredoxin + CDP (R02024, EC 1.17.4.1). Catalysed by ribonucleoside-diphosphate reductase alpha chain: nrdA; ribonucleoside-diphosphate reductase beta chain: nrdB.
Step 6: dCDP <=> dCTP. Reaction R02326. No gene is listed for this step.
Step 7: New starting compound: UDP <=> dUDP. dUDP + Thioredoxin disulfide + H2O <=> Thioredoxin + UDP (R02018, EC 1.17.4.1). Catalysed by ribonucleoside-diphosphate reductase alpha chain: nrdA; ribonucleoside-diphosphate reductase beta chain: nrdB.
Step 8: dUDP <=> dUTP. Reaction R02331. No gene is listed for this step.

[Pyrimidine deoxyribonucleotide biosynthesis, UDP => dTTP (module M00938, partly present)]
Step 1: UDP <=> dUDP. Reaction R02018 (nrdA, nrdB), as in step 7 of module M00053.
Step 2: dUDP <=> dUTP. Reaction R02331. No gene is listed for this step.
Step 3: dUTP => dUMP. dUTP + H2O <=> dUMP + Diphosphate (R02100, EC 3.6.1.23). Catalysed by dUTP diphosphatase: dut (MHIR_DE00627).
Step 4: dUMP => dTMP. dUMP + 5,10-Methylenetetrahydrofolate <=> Dihydrofolate + dTMP (R02101, EC 2.1.1.45). Catalysed by thymidylate synthase: thyA (MHIR_DE00431).
Step 5: dTMP => dTDP. ATP + dTMP <=> ADP + dTDP (R02094, EC 2.7.4.9). Catalysed by dTMP kinase: tmk (MHIR_DE00455).
Step 6: dTDP <=> dTTP. Reaction R02093. No gene is listed for this step.

[Pyrimidine ribonucleotide biosynthesis, UMP => UDP/UTP,CDP/CTP (module M00052, partly present)]
Step 1: UMP <=> UDP. ATP + UMP <=> ADP + UDP (R00158, EC 2.7.4.22). Catalysed by uridylate kinase: pyrH (MHIR_DE00694).
Step 2: UDP <=> UTP. Reaction R00156. No gene is listed for this step.
Step 3: UTP => CTP. ATP + UTP + Ammonia <=> ADP + Orthophosphate + CTP (R00571, EC 6.3.4.2). Catalysed by CTP synthase: pyrG (MHIR_DE00153). Alternatively: ATP + UTP + L-Glutamine + H2O <=> ADP + Orthophosphate + CTP + L-Glutamate (R00573, EC 6.3.4.2). Catalysed by CTP synthase: pyrG.
Step 4: CTP <=> CDP. Reaction R00570. No gene is listed for this step.

[Further reactions]
  AMP <=> ADP. ATP + AMP <=> 2 ADP (R00127, EC 2.7.4.3). Catalysed by adenylate kinase: adk (MHIR_DE00596).
  GMP <=> GDP. ATP + GMP <=> ADP + GDP (R00332, EC 2.7.4.8). Catalysed by guanylate kinase: gmk (MHIR_DE00188).
  dGMP <=> dGDP. ATP + dGMP <=> ADP + dGDP (R02090, EC 2.7.4.8). Catalysed by guanylate kinase: gmk.
  CMP <=> CDP. ATP + CMP <=> ADP + CDP (R00512, EC 2.7.4.25). Catalysed by CMP/dCMP kinase: cmk (MHIR_DE00684).
  dUMP => dUDP. ATP + dUMP <=> ADP + dUDP (R02098, EC 2.7.4.9). Catalysed by dTMP kinase: tmk.
  dCMP <=> dCDP. ATP + dCMP <=> ADP + dCDP (R01665, EC 2.7.4.25). Catalysed by CMP/dCMP kinase: cmk.
  dCTP => dUTP. dCTP + H2O <=> dUTP + Ammonia (R02325, EC 3.5.4.13). Catalysed by dCTP deaminase: dcd (MHIR_DE00513).
  dAMP <=> dADP. ATP + dAMP <=> ADP + dADP (R01547, EC 2.7.4.3). Catalysed by adenylate kinase: adk.
